KBase model GCF_001558415.1: Alanine, aspartate and glutamate metabolism
Organism: Vibrio fluvialis
16 reactions and 30 genes.
The model file names no subsystems; reactions are grouped by the subsystem or pathway that their identifiers have in BiGG, VMH, KEGG or MetaCyc, so a group may be only a fragment of its pathway.

reaction | equation | compartment | EC | gene rule | PMID
rxn00262_c0: L-Aspartic acid:oxygen oxidoreductase (deaminating) | H2O + O2 + L-Aspartate => NH3 + H2O2 + Oxaloacetate | cytosol | 1.4.3.16, 1.4.3.2 | AL536_RS07955 | -
rxn00260_c0: L-Aspartate:2-oxoglutarate aminotransferase | 2-Oxoglutarate + L-Aspartate <=> L-Glutamate + Oxaloacetate | cytosol | 2.6.1.1 | AL536_RS04260 and AL536_RS11200 and AL536_RS05680 and AL536_RS09015 and AL536_RS12850 and AL536_RS01095 and AL536_RS00645 | -
rxn00555_c0: L-glutamine:D-fructose-6-phosphate isomerase (deaminating) | L-Glutamine + D-fructose-6-phosphate <=> L-Glutamate + D-Glucosamine phosphate | cytosol | 2.6.1.16 | AL536_RS18330 | -
rxn00503_c0: (S)-1-pyrroline-5-carboxylate:NAD+ oxidoreductase | 2 H2O + NAD + 1-Pyrroline-5-carboxylate <=> NADH + L-Glutamate + H+ | cytosol | 1.5.1.12 | AL536_RS00005 | -
rxn00182_c0: L-Glutamate:NAD+ oxidoreductase (deaminating) | H2O + NAD + L-Glutamate <=> NADH + NH3 + 2-Oxoglutarate + H+ | cytosol | 1.4.1.2, 1.4.1.3, 1.4.1.4 | AL536_RS13670 | -
rxn01204_c0: 4-Aminobutanoate:2-oxoglutarate aminotransferase | 2-Oxoglutarate + GABA <=> L-Glutamate + 4-Oxobutanoate | cytosol | 2.6.1.19 | AL536_RS06160 and AL536_RS09020 and AL536_RS14575 | -
rxn00187_c0: L-Glutamate:ammonia ligase (ADP-forming) | ATP + NH3 + L-Glutamate => ADP + Phosphate + L-Glutamine + H+ | cytosol | 6.3.1.2 | AL536_RS21210 | -
rxn00416_c0: L-aspartate:L-glutamine amido-ligase (AMP-forming) | H2O + ATP + L-Aspartate + L-Glutamine => PPi + AMP + L-Glutamate + 2 H+ + L-Asparagine | cytosol | 6.3.5.4 | AL536_RS16230 and AL536_RS00250 | -
rxn00194_c0: L-glutamate 1-carboxy-lyase (4-aminobutanoate-forming) | L-Glutamate + H+ => CO2 + GABA | cytosol | 4.1.1.15 | AL536_RS15020 | -
rxn00085_c0: L-Glutamate:NADP+ oxidoreductase (transaminating) | NADP + 2 L-Glutamate <=> NADPH + 2-Oxoglutarate + L-Glutamine + H+ | cytosol | 1.4.1.13 | AL536_RS17725 and AL536_RS19870 and AL536_RS17735 and AL536_RS17740 and AL536_RS17730 | -
rxn00189_c0: L-Glutamine amidohydrolase | H2O + L-Glutamine => NH3 + L-Glutamate | cytosol | 3.5.1.2, 3.5.1.38, 6.3.5.4 | AL536_RS18495 | -
rxn00272_c0: L-Alanine:glyoxylate aminotransferase | L-Alanine + Glyoxalate <=> Pyruvate + Glycine | cytosol | 2.6.1.44 | AL536_RS18835 and AL536_RS03530 | -
rxn00278_c0: L-Alanine:NAD+ oxidoreductase (deaminating) | H2O + NAD + L-Alanine <=> NADH + NH3 + Pyruvate + H+ | cytosol | 1.4.1.1 | AL536_RS15440 | -
rxn01434_c0: L-Citrulline:L-aspartate ligase (AMP-forming) | ATP + L-Aspartate + Citrulline <=> PPi + AMP + 2 H+ + L-Argininosuccinate | cytosol | 6.3.4.5 | AL536_RS21780 | -
rxn00802_c0: 2-(Nomega-L-arginino)succinate arginine-lyase (fumarate-forming) | L-Argininosuccinate <=> L-Arginine + Fumarate | cytosol | 4.3.2.1 | AL536_RS21785 | -
rxn00347_c0: L-Aspartate ammonia-lyase | L-Aspartate <=> NH3 + Fumarate | cytosol | 3.5.1.38, 4.3.1.1 | AL536_RS21505 | -

Genes: AL536_RS07955, AL536_RS16230, AL536_RS00250, AL536_RS21785, AL536_RS18835, AL536_RS03530, AL536_RS18330, AL536_RS00005, AL536_RS13670, AL536_RS06160, AL536_RS09020, AL536_RS14575, AL536_RS21210, AL536_RS18495, AL536_RS15440, AL536_RS04260, AL536_RS11200, AL536_RS05680, AL536_RS09015, AL536_RS12850, AL536_RS01095, AL536_RS00645, AL536_RS15020, AL536_RS21780, AL536_RS17725, AL536_RS19870, AL536_RS17735, AL536_RS17740, AL536_RS17730, AL536_RS21505